Cardiolipin Biosynthesis CL(i-16:0/i-16:0/i-19:0/a-21:0) (PW467757)

Organism: Homo sapiens
Category: Metabolic

Description
Cardiolipin (CL) is an important component of the inner mitochondrial membrane where it constitutes about 20% of the total lipid composition. It is essential for the optimal function of numerous enzymes that are involved in mitochondrial energy metabolism (Wikipedia). Cardiolipin biosynthesis occurs mainly in the mitochondria, but there also exists an alternative synthesis route for CDP-diacylglycerol that takes place in the endoplasmic reticulum. This second route may supplement this pathway. All membrane-localized enzymes are coloured dark green in the image. First, dihydroxyacetone phosphate (or glycerone phosphate) from glycolysis is used by the cytosolic enzyme glycerol-3-phosphate dehydrogenase [NAD(+)] to synthesize sn-glycerol 3-phosphate. Second, the mitochondrial outer membrane enzyme glycerol-3-phosphate acyltransferase esterifies an acyl-group to the sn-1 position of sn-glycerol 3-phosphate to form 1-acyl-sn-glycerol 3-phosphate (lysophosphatidic acid or LPA). Third, the enzyme 1-acyl-sn-glycerol-3-phosphate acyltransferase converts LPA into phosphatidic acid (PA or 1,2-diacyl-sn-glycerol 3-phosphate) by esterifying an acyl-group to the sn-2 position of the glycerol backbone. PA is then transferred to the inner mitochondrial membrane to continue cardiolipin synthesis. Fourth, magnesium-dependent phosphatidate cytidylyltransferase catalyzes the conversion of PA into CDP-diacylglycerol. Fifth, CDP-diacylglycerol--glycerol-3-phosphate 3-phosphatidyltransferase synthesizes phosphatidylglycerophosphate (PGP). Sixth, phosphatidylglycerophosphatase and protein-tyrosine phosphatase dephosphorylates PGP to form phosphatidylglycerol (PG). Last, cardiolipin synthase catalyzes the synthesis of cardiolipin by transferring a phosphatidyl group from a second CDP-diacylglycerol to PG. It requires a divalent metal cation cofactor.

Proteins
Glycerol-3-phosphate dehydrogenase [NAD(+)], cytoplasmic (GPD1, P21695); 1-Acyl-sn-glycerol-3-phosphate acyltransferase epsilon (AGPAT5, Q9NUQ2); Phosphatidate cytidylyltransferase 2 (CDS2, O95674); CDP-diacylglycerol--glycerol-3-phosphate 3-phosphatidyltransferase, mitochondrial (PGS1, Q32NB8); Phosphatidylglycerophosphatase and protein-tyrosine phosphatase 1 (PTPMT1, Q8WUK0); Cardiolipin synthase (CRLS1, Q9UJA2); Glycerol-3-phosphate acyltransferase

Genes in the diagram
GPAM

Metabolites
CDP-DG(i-16:0/i-16:0); CDP-DG(i-19:0/a-21:0); Coenzyme A; Cytidine monophosphate; Cytidine triphosphate; Dihydroxyacetone phosphate; Glycerol 3-phosphate; Hydrogen Ion; Isohexadecanoyl-CoA; NAD; NADH; PG(16:0/16:0); Phosphate; Pyrophosphate; Water

Reactions among these elements
1. Dihydroxyacetone phosphate + NADH => Glycerol 3-phosphate + NAD; catalyst: Glycerol-3-phosphate dehydrogenase [NAD(+)], cytoplasmic (GPD1)

References
PMID 16678169, PMID 21173190, PMID 22409430, PMID 18238778